# Fatty acid metabolism - Scardovia inopinata
KEGG pathway sij01212
Organism: Scardovia inopinata (Prokaryotes > Bacteria > Actinomycetota > Scardovia)
Genes are placed on KEGG's reference pathway by orthology. The organism may not use every step.
Class: Pathway map

Fatty acid biosynthesis, elongation (module M00083, complete in this genome)
1. Acetyl-[acyl-carrier protein] + Malonyl-[acyl-carrier protein] => Acetoacetyl-[acp]. Acetyl-[acyl-carrier protein] + Malonyl-[acyl-carrier protein] <=> Acetoacetyl-[acp] + CO2 + Acyl-carrier protein (R04355, EC 2.3.1.-). Catalysed by fatty acid synthase, bacteria type: SCIP_0276.
2. Acetoacetyl-[acp] => (3R)-3-Hydroxybutanoyl-[acyl-carrier protein]. (3R)-3-Hydroxybutanoyl-[acyl-carrier protein] + NADP+ <=> Acetoacetyl-[acp] + NADPH + H+ (R04533, EC 2.3.1.-). Catalysed by fatty acid synthase, bacteria type: SCIP_0276.
3. (3R)-3-Hydroxybutanoyl-[acyl-carrier protein] => But-2-enoyl-[acyl-carrier protein]. (3R)-3-Hydroxybutanoyl-[acyl-carrier protein] <=> But-2-enoyl-[acyl-carrier protein] + H2O (R04428, EC 2.3.1.-). Catalysed by fatty acid synthase, bacteria type: SCIP_0276.
4. But-2-enoyl-[acyl-carrier protein] => Butyryl-[acp]. Butyryl-[acp] + NAD+ <=> But-2-enoyl-[acyl-carrier protein] + NADH + H+ (R04429, EC 2.3.1.-). Catalysed by fatty acid synthase, bacteria type: SCIP_0276.
5. Butyryl-[acp] + Malonyl-[acyl-carrier protein] => 3-Oxohexanoyl-[acp]. Butyryl-[acp] + Malonyl-[acyl-carrier protein] <=> 3-Oxohexanoyl-[acp] + CO2 + Acyl-carrier protein (R04952, EC 2.3.1.-). Catalysed by fatty acid synthase, bacteria type: SCIP_0276.
6. 3-Oxohexanoyl-[acp] => (3R)-3-Hydroxyhexanoyl-[acyl-carrier protein]. (3R)-3-Hydroxyhexanoyl-[acyl-carrier protein] + NADP+ <=> 3-Oxohexanoyl-[acp] + NADPH + H+ (R04953, EC 2.3.1.-). Catalysed by fatty acid synthase, bacteria type: SCIP_0276.
7. (3R)-3-Hydroxyhexanoyl-[acyl-carrier protein] => trans-Hex-2-enoyl-[acp]. (3R)-3-Hydroxyhexanoyl-[acyl-carrier protein] <=> trans-Hex-2-enoyl-[acp] + H2O (R04954, EC 2.3.1.-). Catalysed by fatty acid synthase, bacteria type: SCIP_0276.
8. trans-Hex-2-enoyl-[acp] => Hexanoyl-[acp]. Hexanoyl-[acp] + NAD+ <=> trans-Hex-2-enoyl-[acp] + NADH + H+ (R04955, EC 2.3.1.-). Catalysed by fatty acid synthase, bacteria type: SCIP_0276.
9. Hexanoyl-[acp] + Malonyl-[acyl-carrier protein] => 3-Oxooctanoyl-[acp]. Hexanoyl-[acp] + Malonyl-[acyl-carrier protein] <=> 3-Oxooctanoyl-[acp] + CO2 + Acyl-carrier protein (R04957, EC 2.3.1.-). Catalysed by fatty acid synthase, bacteria type: SCIP_0276.
10. 3-Oxooctanoyl-[acp] => (3R)-3-Hydroxyoctanoyl-[acyl-carrier protein]. (3R)-3-Hydroxyoctanoyl-[acyl-carrier protein] + NADP+ <=> 3-Oxooctanoyl-[acp] + NADPH + H+ (R04536, EC 2.3.1.-). Catalysed by fatty acid synthase, bacteria type: SCIP_0276.
11. (3R)-3-Hydroxyoctanoyl-[acyl-carrier protein] => trans-Oct-2-enoyl-[acp]. (3R)-3-Hydroxyoctanoyl-[acyl-carrier protein] <=> trans-Oct-2-enoyl-[acp] + H2O (R04537, EC 2.3.1.-). Catalysed by fatty acid synthase, bacteria type: SCIP_0276.
12. trans-Oct-2-enoyl-[acp] => Octanoyl-[acp]. Octanoyl-[acp] + NAD+ <=> trans-Oct-2-enoyl-[acp] + NADH + H+ (R04958, EC 2.3.1.-). Catalysed by fatty acid synthase, bacteria type: SCIP_0276.
13. Octanoyl-[acp] + Malonyl-[acyl-carrier protein] => 3-Oxodecanoyl-[acp]. Octanoyl-[acp] + Malonyl-[acyl-carrier protein] <=> 3-Oxodecanoyl-[acp] + CO2 + Acyl-carrier protein (R04960, EC 2.3.1.-). Catalysed by fatty acid synthase, bacteria type: SCIP_0276.
14. 3-Oxodecanoyl-[acp] => (3R)-3-Hydroxydecanoyl-[acyl-carrier protein]. (3R)-3-Hydroxydecanoyl-[acyl-carrier protein] + NADP+ <=> 3-Oxodecanoyl-[acp] + NADPH (R04534, EC 2.3.1.-). Catalysed by fatty acid synthase, bacteria type: SCIP_0276.
15. (3R)-3-Hydroxydecanoyl-[acyl-carrier protein] => trans-Dec-2-enoyl-[acp]. (3R)-3-Hydroxydecanoyl-[acyl-carrier protein] <=> trans-Dec-2-enoyl-[acp] + H2O (R04535, EC 2.3.1.-). Catalysed by fatty acid synthase, bacteria type: SCIP_0276.
16. trans-Dec-2-enoyl-[acp] => Decanoyl-[acp]. Decanoyl-[acp] + NAD+ <=> trans-Dec-2-enoyl-[acp] + NADH + H+ (R04961, EC 2.3.1.-). Catalysed by fatty acid synthase, bacteria type: SCIP_0276.
17. Decanoyl-[acp] + Malonyl-[acyl-carrier protein] => 3-Oxododecanoyl-[acp]. Decanoyl-[acp] + Malonyl-[acyl-carrier protein] <=> 3-Oxododecanoyl-[acp] + CO2 + Acyl-carrier protein (R04963, EC 2.3.1.-). Catalysed by fatty acid synthase, bacteria type: SCIP_0276.
18. 3-Oxododecanoyl-[acp] => (3R)-3-Hydroxydodecanoyl-[acyl-carrier protein]. (3R)-3-Hydroxydodecanoyl-[acyl-carrier protein] + NADP+ <=> 3-Oxododecanoyl-[acp] + NADPH + H+ (R04964, EC 2.3.1.-). Catalysed by fatty acid synthase, bacteria type: SCIP_0276.
19. (3R)-3-Hydroxydodecanoyl-[acyl-carrier protein] => trans-Dodec-2-enoyl-[acp]. (3R)-3-Hydroxydodecanoyl-[acyl-carrier protein] <=> trans-Dodec-2-enoyl-[acp] + H2O (R04965, EC 2.3.1.-). Catalysed by fatty acid synthase, bacteria type: SCIP_0276.
20. trans-Dodec-2-enoyl-[acp] => Dodecanoyl-[acyl-carrier protein]. Dodecanoyl-[acyl-carrier protein] + NAD+ <=> trans-Dodec-2-enoyl-[acp] + NADH + H+ (R04724, EC 2.3.1.-). Catalysed by fatty acid synthase, bacteria type: SCIP_0276.
21. Dodecanoyl-[acyl-carrier protein] + Malonyl-[acyl-carrier protein] => 3-Oxotetradecanoyl-[acp]. Dodecanoyl-[acyl-carrier protein] + Malonyl-[acyl-carrier protein] <=> 3-Oxotetradecanoyl-[acp] + CO2 + Acyl-carrier protein (R04726, EC 2.3.1.-). Catalysed by fatty acid synthase, bacteria type: SCIP_0276.
22. 3-Oxotetradecanoyl-[acp] => (3R)-3-Hydroxytetradecanoyl-[acyl-carrier protein]. (3R)-3-Hydroxytetradecanoyl-[acyl-carrier protein] + NADP+ <=> 3-Oxotetradecanoyl-[acp] + NADPH + H+ (R04566, EC 2.3.1.-). Catalysed by fatty acid synthase, bacteria type: SCIP_0276.
23. (3R)-3-Hydroxytetradecanoyl-[acyl-carrier protein] => trans-Tetradec-2-enoyl-[acp]. (3R)-3-Hydroxytetradecanoyl-[acyl-carrier protein] <=> trans-Tetradec-2-enoyl-[acp] + H2O (R04568, EC 2.3.1.-). Catalysed by fatty acid synthase, bacteria type: SCIP_0276.
24. trans-Tetradec-2-enoyl-[acp] => Tetradecanoyl-[acp]. Tetradecanoyl-[acp] + NAD+ <=> trans-Tetradec-2-enoyl-[acp] + NADH + H+ (R04966, EC 2.3.1.-). Catalysed by fatty acid synthase, bacteria type: SCIP_0276.
25. Tetradecanoyl-[acp] + Malonyl-[acyl-carrier protein] => 3-Oxohexadecanoyl-[acp]. Tetradecanoyl-[acp] + Malonyl-[acyl-carrier protein] <=> 3-Oxohexadecanoyl-[acp] + CO2 + Acyl-carrier protein (R04968, EC 2.3.1.-). Catalysed by fatty acid synthase, bacteria type: SCIP_0276.
26. 3-Oxohexadecanoyl-[acp] => (3R)-3-Hydroxypalmitoyl-[acyl-carrier protein]. (3R)-3-Hydroxypalmitoyl-[acyl-carrier protein] + NADP+ <=> 3-Oxohexadecanoyl-[acp] + NADPH + H+ (R04543, EC 2.3.1.-). Catalysed by fatty acid synthase, bacteria type: SCIP_0276.
27. (3R)-3-Hydroxypalmitoyl-[acyl-carrier protein] => trans-Hexadec-2-enoyl-[acp]. (3R)-3-Hydroxypalmitoyl-[acyl-carrier protein] <=> trans-Hexadec-2-enoyl-[acp] + H2O (R04544, EC 2.3.1.-). Catalysed by fatty acid synthase, bacteria type: SCIP_0276.
28. trans-Hexadec-2-enoyl-[acp] => Hexadecanoyl-[acp]. Hexadecanoyl-[acp] + NAD+ <=> trans-Hexadec-2-enoyl-[acp] + NADH + H+ (R04969, EC 2.3.1.-). Catalysed by fatty acid synthase, bacteria type: SCIP_0276.

Fatty acid biosynthesis, initiation (module M00082, partly present)
1. Acetyl-CoA => Malonyl-CoA. ATP + Acetyl-CoA + HCO3- <=> ADP + Orthophosphate + Malonyl-CoA (R00742, EC 6.4.1.2). Catalysed by acetyl-CoA/propionyl-CoA/long-chain acyl-CoA carboxylase, biotin carboxylase, biotin carboxyl carrier protein: SCIP_0274.
2. Malonyl-CoA => Malonyl-[acyl-carrier protein]. Malonyl-CoA + Acyl-carrier protein <=> CoA + Malonyl-[acyl-carrier protein] (R01626, EC 2.3.1.-). Catalysed by fatty acid synthase, bacteria type: SCIP_0276.
3. From the substrate of step 1: Acetyl-CoA => Acetyl-[acyl-carrier protein]. Acetyl-CoA + Acyl-carrier protein <=> CoA + Acetyl-[acyl-carrier protein] (R01624, EC 2.3.1.-). Catalysed by fatty acid synthase, bacteria type: SCIP_0276.
4. Acetyl-[acyl-carrier protein] + Malonyl-[acyl-carrier protein] => Acetoacetyl-[acp]. Reaction R04355 (SCIP_0276), as in step 1 of module M00083.

Further reactions
  3-Oxohexanoyl-CoA <=> Butanoyl-CoA + Acetyl-CoA. Acetyl-CoA + Butanoyl-CoA <=> CoA + 3-Oxohexanoyl-CoA (R01177, EC 2.3.1.9). Catalysed by acetyl-CoA C-acetyltransferase: SCIP_0384.
  Acetoacetyl-CoA <=> Acetyl-CoA. 2 Acetyl-CoA <=> CoA + Acetoacetyl-CoA (R00238, EC 2.3.1.9). Catalysed by acetyl-CoA C-acetyltransferase: SCIP_0384.
  Hexadecanoic acid => Palmitoyl-CoA. ATP + Hexadecanoic acid + CoA <=> AMP + Palmitoyl-CoA + Diphosphate (R01280, EC 6.2.1.3). Catalysed by long-chain-fatty-acid---CoA ligase: SCIP_0629, SCIP_0719, SCIP_0723.
  Hexadecanoyl-[acp] => 3-Oxostearoyl-[acp]. Hexadecanoyl-[acp] + Malonyl-[acyl-carrier protein] <=> 3-Oxostearoyl-[acp] + Acyl-carrier protein + CO2 (R07762, EC 2.3.1.-). Catalysed by fatty acid synthase, bacteria type: SCIP_0276.
  3-Oxostearoyl-[acp] => (3R)-3-Hydroxyoctadecanoyl-[acyl-carrier protein]. 3-Oxostearoyl-[acp] + NADPH + H+ <=> (3R)-3-Hydroxyoctadecanoyl-[acyl-carrier protein] + NADP+ (R07763, EC 2.3.1.-). Catalysed by fatty acid synthase, bacteria type: SCIP_0276.
  (3R)-3-Hydroxyoctadecanoyl-[acyl-carrier protein] => (2E)-Octadecenoyl-[acp]. (3R)-3-Hydroxyoctadecanoyl-[acyl-carrier protein] <=> (2E)-Octadecenoyl-[acp] + H2O (R07764, EC 2.3.1.-). Catalysed by fatty acid synthase, bacteria type: SCIP_0276.
  (2E)-Octadecenoyl-[acp] => Octadecanoyl-[acyl-carrier protein]. (2E)-Octadecenoyl-[acp] + NADH + H+ <=> Octadecanoyl-[acyl-carrier protein] + NAD+ (R07765, EC 2.3.1.-). Catalysed by fatty acid synthase, bacteria type: SCIP_0276.
  Hexadecanoyl-[acp] => Palmitoyl-CoA. Hexadecanoyl-[acp] + CoA <=> Palmitoyl-CoA + Acyl-carrier protein (R10700, EC 2.3.1.-). Catalysed by fatty acid synthase, bacteria type: SCIP_0276.

Modules complete in this genome
  beta-Oxidation, acyl-CoA synthesis (M00086)
  Fatty acid biosynthesis, elongation (M00083)
